modelKMX_BGL (edkerk/pcSecYeastSpecies): Reactions with no subsystem (part 67 of 113)
Organism: an organism or community that the file does not name
17128 reactions and 738 genes.

- KLMA 50565 misfolding -> KLMA 50565 subunit in the cytoplasm. KLMA_50565 Misfolding, no gene assigned.
- 192 ATP + 192 H2O + KLMA 50565 subunit -> 192 H+ + 192 ADP + 192 phosphate + 12 L-glycine + 12 L-serine + 8 L-glutamate + 6 L-glutamine + 8 L-aspartate + 10 L-alanine + 8 L-asparagine + 4 L-arginine + 11 L-threonine + 7 L-cysteine + L-tryptophan + 5 L-methionine + 7 L-leucine + 9 L-valine + 15 L-isoleucine + 8 L-lysine + 7 L-proline + 2 L-histidine + 5 L-phenylalanine + 4 L-tyrosine in the cytoplasm. r_KLMA_50565_subunit_degradation, no gene assigned.
- KLMA 50573 peptide -> KLMA 50573 translocate 1 in the cytoplasm. KLMA_50573 signal peptide recognition, no gene assigned.
- KLMA 50573 translocate 1 -> KLMA 50573 translocate 2 in the cytoplasm. KLMA_50573 signal peptide recognition, no gene assigned.
- 2 H2O + 2 GTP + KLMA 50573 translocate 2 -> H+ + 2 phosphate + 2 GDP + KLMA 50573 translocate 3 in the cytoplasm. Biding of KLMA_50573-SRPC-SRC to the translocator SEC61C SRCPC and SRC dissociation, no gene assigned.
- 2 H2O + 2 GTP + KLMA 50573 translocate 2 -> H+ + 2 phosphate + 2 GDP + KLMA 50573 translocate 3 in the cytoplasm. Biding of KLMA_50573-SRPC-SRC to the translocator SEC61C alternative SRCPC and SRC dissociation, no gene assigned.
- KLMA 50575 peptide -> KLMA 50575 folding in the cytoplasm. KLMA_50575 folding into c, no gene assigned.
- KLMA 50575 folding -> KLMA 50575 misfolding in the cytoplasm. KLMA_50575 Misfolding, no gene assigned.
- KLMA 50575 misfolding -> KLMA 50575 subunit in the cytoplasm. KLMA_50575 Misfolding, no gene assigned.
- 1125 ATP + 1125 H2O + KLMA 50575 subunit -> 1125 H+ + 1125 ADP + 1125 phosphate + 34 L-glycine + 79 L-serine + 60 L-glutamate + 30 L-glutamine + 57 L-aspartate + 35 L-alanine + 45 L-asparagine + 33 L-arginine + 50 L-threonine + 9 L-cysteine + 9 L-tryptophan + 17 L-methionine + 101 L-leucine + 43 L-valine + 70 L-isoleucine + 68 L-lysine + 36 L-proline + 18 L-histidine + 44 L-phenylalanine + 29 L-tyrosine in the cytoplasm. r_KLMA_50575_subunit_degradation, no gene assigned.
- KLMA 50578 peptide -> KLMA 50578 translocate 1 in the cytoplasm. KLMA_50578_Post_translation_PSTA_sec_RAC_complex, no gene assigned.
- ATP + H2O + KLMA 50578 translocate 1 -> H+ + ADP + phosphate + KLMA 50578 translocate 2 in the cytoplasm. KLMA_50578_Post_translation_PSTA_sec_Ssa1_Ydj1_Snl1_complex, no gene assigned.
- KLMA 50578 translocate 2 -> KLMA 50578 translocate 3 in the cytoplasm. KLMA_50578_Post_translation_PSTA_sec_SEC61SEC63C_complex, no gene assigned.
- KLMA 50592 peptide -> KLMA 50592 folding in the cytoplasm. KLMA_50592 folding into c, no gene assigned.
- KLMA 50592 folding -> KLMA 50592 misfolding in the cytoplasm. KLMA_50592 Misfolding, no gene assigned.
- KLMA 50592 misfolding -> KLMA 50592 subunit in the cytoplasm. KLMA_50592 Misfolding, no gene assigned.
- 796 ATP + 796 H2O + KLMA 50592 subunit -> 796 H+ + 796 ADP + 796 phosphate + 44 L-glycine + 38 L-serine + 50 L-glutamate + 21 L-glutamine + 36 L-aspartate + 70 L-alanine + 22 L-asparagine + 28 L-arginine + 49 L-threonine + 2 L-cysteine + L-tryptophan + 9 L-methionine + 47 L-leucine + 53 L-valine + 35 L-isoleucine + 46 L-lysine + 21 L-proline + 6 L-histidine + 27 L-phenylalanine + 9 L-tyrosine in the cytoplasm. r_KLMA_50592_subunit_degradation, no gene assigned.
- KLMA 50592 folding + KLMA 30546 folding + KLMA 80181 folding -> sec RAC complex in the cytoplasm. sec_RAC_complex_formation, no gene assigned.
- KLMA 50597 peptide -> KLMA 50597 translocate 1 in the cytoplasm. KLMA_50597 signal peptide recognition, no gene assigned.
- KLMA 50597 translocate 1 -> KLMA 50597 translocate 2 in the cytoplasm. KLMA_50597 signal peptide recognition, no gene assigned.
- 2 H2O + 2 GTP + KLMA 50597 translocate 2 -> H+ + 2 phosphate + 2 GDP + KLMA 50597 translocate 3 in the cytoplasm. Biding of KLMA_50597-SRPC-SRC to the translocator SEC61C SRCPC and SRC dissociation, no gene assigned.
- 2 H2O + 2 GTP + KLMA 50597 translocate 2 -> H+ + 2 phosphate + 2 GDP + KLMA 50597 translocate 3 in the cytoplasm. Biding of KLMA_50597-SRPC-SRC to the translocator SEC61C alternative SRCPC and SRC dissociation, no gene assigned.
- KLMA 50608 peptide -> KLMA 50608 folding in the cytoplasm. KLMA_50608 folding into c, no gene assigned.
- KLMA 50608 folding -> KLMA 50608 misfolding in the cytoplasm. KLMA_50608 Misfolding, no gene assigned.
- KLMA 50608 misfolding -> KLMA 50608 subunit in the cytoplasm. KLMA_50608 Misfolding, no gene assigned.
- 404 ATP + 404 H2O + KLMA 50608 subunit -> 404 H+ + 404 ADP + 404 phosphate + 27 L-glycine + 17 L-serine + 15 L-glutamate + 9 L-glutamine + 25 L-aspartate + 18 L-alanine + 12 L-asparagine + 10 L-arginine + 26 L-threonine + 5 L-cysteine + 2 L-tryptophan + 5 L-methionine + 37 L-leucine + 18 L-valine + 15 L-isoleucine + 24 L-lysine + 14 L-proline + 6 L-histidine + 17 L-phenylalanine + 10 L-tyrosine in the cytoplasm. r_KLMA_50608_subunit_degradation, no gene assigned.
- KLMA 50609 peptide -> KLMA 50609 translocate 1 in the cytoplasm. KLMA_50609 signal peptide recognition, no gene assigned.
- KLMA 50609 translocate 1 -> KLMA 50609 translocate 2 in the cytoplasm. KLMA_50609 signal peptide recognition, no gene assigned.
- 2 H2O + 2 GTP + KLMA 50609 translocate 2 -> H+ + 2 phosphate + 2 GDP + KLMA 50609 translocate 3 in the cytoplasm. Biding of KLMA_50609-SRPC-SRC to the translocator SEC61C SRCPC and SRC dissociation, no gene assigned.
- 2 H2O + 2 GTP + KLMA 50609 translocate 2 -> H+ + 2 phosphate + 2 GDP + KLMA 50609 translocate 3 in the cytoplasm. Biding of KLMA_50609-SRPC-SRC to the translocator SEC61C alternative SRCPC and SRC dissociation, no gene assigned.
- KLMA 50610 peptide -> KLMA 50610 folding in the cytoplasm. KLMA_50610 folding into c, no gene assigned.
- KLMA 50610 folding -> KLMA 50610 misfolding in the cytoplasm. KLMA_50610 Misfolding, no gene assigned.
- KLMA 50610 misfolding -> KLMA 50610 subunit in the cytoplasm. KLMA_50610 Misfolding, no gene assigned.
- 564 ATP + 564 H2O + KLMA 50610 subunit -> 564 H+ + 564 ADP + 564 phosphate + 41 L-glycine + 22 L-serine + 31 L-glutamate + 9 L-glutamine + 26 L-aspartate + 17 L-alanine + 21 L-asparagine + 21 L-arginine + 27 L-threonine + 2 L-cysteine + 5 L-tryptophan + 6 L-methionine + 45 L-leucine + 37 L-valine + 27 L-isoleucine + 34 L-lysine + 18 L-proline + 9 L-histidine + 18 L-phenylalanine + 19 L-tyrosine in the cytoplasm. r_KLMA_50610_subunit_degradation, no gene assigned.
- KLMA 50613 peptide -> KLMA 50613 folding in the cytoplasm. KLMA_50613 folding into c, no gene assigned.
- KLMA 50613 folding -> KLMA 50613 misfolding in the cytoplasm. KLMA_50613 Misfolding, no gene assigned.
- KLMA 50613 misfolding -> KLMA 50613 subunit in the cytoplasm. KLMA_50613 Misfolding, no gene assigned.
- 650 ATP + 650 H2O + KLMA 50613 subunit -> 650 H+ + 650 ADP + 650 phosphate + 26 L-glycine + 50 L-serine + 30 L-glutamate + 15 L-glutamine + 29 L-aspartate + 26 L-alanine + 31 L-asparagine + 14 L-arginine + 31 L-threonine + 17 L-cysteine + 4 L-tryptophan + 6 L-methionine + 46 L-leucine + 28 L-valine + 43 L-isoleucine + 34 L-lysine + 15 L-proline + 15 L-histidine + 23 L-phenylalanine + 18 L-tyrosine in the cytoplasm. r_KLMA_50613_subunit_degradation, no gene assigned.
- KLMA 50619 peptide -> KLMA 50619 folding in the cytoplasm. KLMA_50619 folding into c, no gene assigned.
- KLMA 50619 folding -> KLMA 50619 misfolding in the cytoplasm. KLMA_50619 Misfolding, no gene assigned.
- KLMA 50619 misfolding -> KLMA 50619 subunit in the cytoplasm. KLMA_50619 Misfolding, no gene assigned.
- 521 ATP + 521 H2O + KLMA 50619 subunit -> 521 H+ + 521 ADP + 521 phosphate + 18 L-glycine + 24 L-serine + 18 L-glutamate + 67 L-glutamine + 17 L-aspartate + 28 L-alanine + 33 L-asparagine + 18 L-arginine + 17 L-threonine + 6 L-tryptophan + 14 L-methionine + 28 L-leucine + 25 L-valine + 21 L-isoleucine + 11 L-lysine + 13 L-proline + 16 L-histidine + 18 L-phenylalanine + 10 L-tyrosine in the cytoplasm. r_KLMA_50619_subunit_degradation, no gene assigned.
- KLMA 50625 peptide -> KLMA 50625 translocate 1 in the cytoplasm. KLMA_50625_Post_translation_PSTA_sec_RAC_complex, no gene assigned.
- ATP + H2O + KLMA 50625 translocate 1 -> H+ + ADP + phosphate + KLMA 50625 translocate 2 in the cytoplasm. KLMA_50625_Post_translation_PSTA_sec_Ssa1_Ydj1_Snl1_complex, no gene assigned.
- KLMA 50625 translocate 2 -> KLMA 50625 translocate 3 in the cytoplasm. KLMA_50625_Post_translation_PSTA_sec_SEC61SEC63C_complex, no gene assigned.
- KLMA 50631 peptide -> KLMA 50631 folding in the cytoplasm. KLMA_50631 folding into c, no gene assigned.
- KLMA 50631 folding -> KLMA 50631 misfolding in the cytoplasm. KLMA_50631 Misfolding, no gene assigned.
- KLMA 50631 misfolding -> KLMA 50631 subunit in the cytoplasm. KLMA_50631 Misfolding, no gene assigned.
- 646 ATP + 646 H2O + KLMA 50631 subunit -> 646 H+ + 646 ADP + 646 phosphate + 33 L-glycine + 28 L-serine + 41 L-glutamate + 14 L-glutamine + 28 L-aspartate + 26 L-alanine + 25 L-asparagine + 22 L-arginine + 20 L-threonine + 3 L-cysteine + 5 L-tryptophan + 11 L-methionine + 48 L-leucine + 33 L-valine + 30 L-isoleucine + 44 L-lysine + 30 L-proline + 8 L-histidine + 28 L-phenylalanine + 21 L-tyrosine in the cytoplasm. r_KLMA_50631_subunit_degradation, no gene assigned.
- KLMA 50635 peptide -> KLMA 50635 folding in the cytoplasm. KLMA_50635 folding into c, no gene assigned.
- KLMA 50635 folding -> KLMA 50635 misfolding in the cytoplasm. KLMA_50635 Misfolding, no gene assigned.
- KLMA 50635 misfolding -> KLMA 50635 subunit in the cytoplasm. KLMA_50635 Misfolding, no gene assigned.
- 634 ATP + 634 H2O + KLMA 50635 subunit -> 634 H+ + 634 ADP + 634 phosphate + 34 L-glycine + 28 L-serine + 25 L-glutamate + 16 L-glutamine + 27 L-aspartate + 36 L-alanine + 25 L-asparagine + 14 L-arginine + 24 L-threonine + 12 L-cysteine + 5 L-tryptophan + 21 L-methionine + 48 L-leucine + 27 L-valine + 41 L-isoleucine + 32 L-lysine + 21 L-proline + 14 L-histidine + 22 L-phenylalanine + 17 L-tyrosine in the cytoplasm. r_KLMA_50635_subunit_degradation, no gene assigned.
- KLMA 50636 peptide -> KLMA 50636 folding in the cytoplasm. KLMA_50636 folding into c, no gene assigned.
- KLMA 50636 folding -> KLMA 50636 misfolding in the cytoplasm. KLMA_50636 Misfolding, no gene assigned.
- KLMA 50636 misfolding -> KLMA 50636 subunit in the cytoplasm. KLMA_50636 Misfolding, no gene assigned.
- 296 ATP + 296 H2O + KLMA 50636 subunit -> 296 H+ + 296 ADP + 296 phosphate + 18 L-glycine + 12 L-serine + 14 L-glutamate + 5 L-glutamine + 16 L-aspartate + 8 L-alanine + 8 L-asparagine + 7 L-arginine + 23 L-threonine + 4 L-cysteine + 2 L-tryptophan + 6 L-methionine + 26 L-leucine + 15 L-valine + 17 L-isoleucine + 16 L-lysine + 11 L-proline + 6 L-histidine + 11 L-phenylalanine + 4 L-tyrosine in the cytoplasm. r_KLMA_50636_subunit_degradation, no gene assigned.
- KLMA 50637 peptide -> KLMA 50637 translocate 1 in the cytoplasm. KLMA_50637 signal peptide recognition, no gene assigned.
- KLMA 50637 translocate 1 -> KLMA 50637 translocate 2 in the cytoplasm. KLMA_50637 signal peptide recognition, no gene assigned.
- 2 H2O + 2 GTP + KLMA 50637 translocate 2 -> H+ + 2 phosphate + 2 GDP + KLMA 50637 translocate 3 in the cytoplasm. Biding of KLMA_50637-SRPC-SRC to the translocator SEC61C SRCPC and SRC dissociation, no gene assigned.
- 2 H2O + 2 GTP + KLMA 50637 translocate 2 -> H+ + 2 phosphate + 2 GDP + KLMA 50637 translocate 3 in the cytoplasm. Biding of KLMA_50637-SRPC-SRC to the translocator SEC61C alternative SRCPC and SRC dissociation, no gene assigned.
- KLMA 60002 peptide -> KLMA 60002 translocate 1 in the cytoplasm. KLMA_60002_Post_translation_PSTA_sec_RAC_complex, no gene assigned.
- ATP + H2O + KLMA 60002 translocate 1 -> H+ + ADP + phosphate + KLMA 60002 translocate 2 in the cytoplasm. KLMA_60002_Post_translation_PSTA_sec_Ssa1_Ydj1_Snl1_complex, no gene assigned.
- KLMA 60002 translocate 2 -> KLMA 60002 translocate 3 in the cytoplasm. KLMA_60002_Post_translation_PSTA_sec_SEC61SEC63C_complex, no gene assigned.
- KLMA 60006 peptide -> KLMA 60006 folding in the cytoplasm. KLMA_60006 folding into c, no gene assigned.
- KLMA 60006 folding -> KLMA 60006 misfolding in the cytoplasm. KLMA_60006 Misfolding, no gene assigned.
- KLMA 60006 misfolding -> KLMA 60006 subunit in the cytoplasm. KLMA_60006 Misfolding, no gene assigned.
- 731 ATP + 731 H2O + KLMA 60006 subunit -> 731 H+ + 731 ADP + 731 phosphate + 40 L-glycine + 30 L-serine + 44 L-glutamate + 18 L-glutamine + 44 L-aspartate + 28 L-alanine + 22 L-asparagine + 26 L-arginine + 33 L-threonine + 3 L-cysteine + 12 L-tryptophan + 15 L-methionine + 51 L-leucine + 25 L-valine + 32 L-isoleucine + 36 L-lysine + 36 L-proline + 10 L-histidine + 33 L-phenylalanine + 26 L-tyrosine in the cytoplasm. r_KLMA_60006_subunit_degradation, no gene assigned.
- KLMA 60009 peptide -> KLMA 60009 translocate 1 in the cytoplasm. KLMA_60009 signal peptide recognition, no gene assigned.
- KLMA 60009 translocate 1 -> KLMA 60009 translocate 2 in the cytoplasm. KLMA_60009 signal peptide recognition, no gene assigned.
- 2 H2O + 2 GTP + KLMA 60009 translocate 2 -> H+ + 2 phosphate + 2 GDP + KLMA 60009 translocate 3 in the cytoplasm. Biding of KLMA_60009-SRPC-SRC to the translocator SEC61C SRCPC and SRC dissociation, no gene assigned.
- 2 H2O + 2 GTP + KLMA 60009 translocate 2 -> H+ + 2 phosphate + 2 GDP + KLMA 60009 translocate 3 in the cytoplasm. Biding of KLMA_60009-SRPC-SRC to the translocator SEC61C alternative SRCPC and SRC dissociation, no gene assigned.
- KLMA 60019 peptide -> KLMA 60019 folding in the cytoplasm. KLMA_60019 folding into c, no gene assigned.
- KLMA 60019 folding -> KLMA 60019 misfolding in the cytoplasm. KLMA_60019 Misfolding, no gene assigned.
- KLMA 60019 misfolding -> KLMA 60019 subunit in the cytoplasm. KLMA_60019 Misfolding, no gene assigned.
- 352 ATP + 352 H2O + KLMA 60019 subunit -> 352 H+ + 352 ADP + 352 phosphate + 20 L-glycine + 14 L-serine + 23 L-glutamate + 15 L-glutamine + 15 L-aspartate + 15 L-alanine + 6 L-asparagine + 20 L-arginine + 16 L-threonine + 3 L-cysteine + 5 L-tryptophan + 4 L-methionine + 21 L-leucine + 19 L-valine + 18 L-isoleucine + 11 L-lysine + 16 L-proline + 13 L-histidine + 9 L-phenylalanine + 9 L-tyrosine in the cytoplasm. r_KLMA_60019_subunit_degradation, no gene assigned.
- KLMA 60024 peptide -> KLMA 60024 folding in the cytoplasm. KLMA_60024 folding into c, no gene assigned.
- KLMA 60024 folding -> KLMA 60024 misfolding in the cytoplasm. KLMA_60024 Misfolding, no gene assigned.
- KLMA 60024 misfolding -> KLMA 60024 subunit in the cytoplasm. KLMA_60024 Misfolding, no gene assigned.
- 306 ATP + 306 H2O + KLMA 60024 subunit -> 306 H+ + 306 ADP + 306 phosphate + 18 L-glycine + 12 L-serine + 14 L-glutamate + 7 L-glutamine + 19 L-aspartate + 19 L-alanine + 7 L-asparagine + 5 L-arginine + 7 L-threonine + 6 L-cysteine + 2 L-tryptophan + 13 L-methionine + 18 L-leucine + 23 L-valine + 12 L-isoleucine + 20 L-lysine + 14 L-proline + 6 L-histidine + 12 L-phenylalanine + 3 L-tyrosine in the cytoplasm. r_KLMA_60024_subunit_degradation, no gene assigned.
- KLMA 60029 peptide -> KLMA 60029 folding in the cytoplasm. KLMA_60029 folding into c, no gene assigned.
- KLMA 60029 folding -> KLMA 60029 misfolding in the cytoplasm. KLMA_60029 Misfolding, no gene assigned.
- KLMA 60029 misfolding -> KLMA 60029 subunit in the cytoplasm. KLMA_60029 Misfolding, no gene assigned.
- 604 ATP + 604 H2O + KLMA 60029 subunit -> 604 H+ + 604 ADP + 604 phosphate + 24 L-glycine + 29 L-serine + 37 L-glutamate + 15 L-glutamine + 25 L-aspartate + 22 L-alanine + 26 L-asparagine + 23 L-arginine + 22 L-threonine + 16 L-cysteine + 8 L-tryptophan + 14 L-methionine + 46 L-leucine + 31 L-valine + 33 L-isoleucine + 36 L-lysine + 16 L-proline + 10 L-histidine + 19 L-phenylalanine + 14 L-tyrosine in the cytoplasm. r_KLMA_60029_subunit_degradation, no gene assigned.
- KLMA 60032 peptide -> KLMA 60032 folding in the cytoplasm. KLMA_60032 folding into c, no gene assigned.
- KLMA 60032 folding -> KLMA 60032 misfolding in the cytoplasm. KLMA_60032 Misfolding, no gene assigned.
- KLMA 60032 misfolding -> KLMA 60032 subunit in the cytoplasm. KLMA_60032 Misfolding, no gene assigned.
- 390 ATP + 390 H2O + KLMA 60032 subunit -> 390 H+ + 390 ADP + 390 phosphate + 19 L-glycine + 31 L-serine + 16 L-glutamate + 12 L-glutamine + 21 L-aspartate + 20 L-alanine + 11 L-asparagine + 14 L-arginine + 10 L-threonine + 4 L-cysteine + 4 L-tryptophan + 7 L-methionine + 28 L-leucine + 20 L-valine + 24 L-isoleucine + 20 L-lysine + 17 L-proline + 8 L-histidine + 10 L-phenylalanine + 5 L-tyrosine in the cytoplasm. r_KLMA_60032_subunit_degradation, no gene assigned.
- KLMA 60036 peptide -> KLMA 60036 translocate 1 in the cytoplasm. KLMA_60036 signal peptide recognition, no gene assigned.
- KLMA 60036 translocate 1 -> KLMA 60036 translocate 2 in the cytoplasm. KLMA_60036 signal peptide recognition, no gene assigned.
- 2 H2O + 2 GTP + KLMA 60036 translocate 2 -> H+ + 2 phosphate + 2 GDP + KLMA 60036 translocate 3 in the cytoplasm. Biding of KLMA_60036-SRPC-SRC to the translocator SEC61C SRCPC and SRC dissociation, no gene assigned.
- 2 H2O + 2 GTP + KLMA 60036 translocate 2 -> H+ + 2 phosphate + 2 GDP + KLMA 60036 translocate 3 in the cytoplasm. Biding of KLMA_60036-SRPC-SRC to the translocator SEC61C alternative SRCPC and SRC dissociation, no gene assigned.
- KLMA 60037 peptide -> KLMA 60037 translocate 1 in the cytoplasm. KLMA_60037_Post_translation_PSTB_sec_Sgt2_Get4_Get5_complex, no gene assigned.
- ATP + H2O + KLMA 60037 translocate 1 -> H+ + ADP + phosphate + KLMA 60037 translocate 2 in the cytoplasm. KLMA_60037_Post_translation_PSTB_sec_Get3_complex, no gene assigned.
- KLMA 60040 peptide -> KLMA 60040 translocate 1 in the cytoplasm. KLMA_60040 signal peptide recognition, no gene assigned.
- KLMA 60040 translocate 1 -> KLMA 60040 translocate 2 in the cytoplasm. KLMA_60040 signal peptide recognition, no gene assigned.
- 2 H2O + 2 GTP + KLMA 60040 translocate 2 -> H+ + 2 phosphate + 2 GDP + KLMA 60040 translocate 3 in the cytoplasm. Biding of KLMA_60040-SRPC-SRC to the translocator SEC61C SRCPC and SRC dissociation, no gene assigned.
- 2 H2O + 2 GTP + KLMA 60040 translocate 2 -> H+ + 2 phosphate + 2 GDP + KLMA 60040 translocate 3 in the cytoplasm. Biding of KLMA_60040-SRPC-SRC to the translocator SEC61C alternative SRCPC and SRC dissociation, no gene assigned.
- KLMA 60041 peptide -> KLMA 60041 translocate 1 in the cytoplasm. KLMA_60041 signal peptide recognition, no gene assigned.
- KLMA 60041 translocate 1 -> KLMA 60041 translocate 2 in the cytoplasm. KLMA_60041 signal peptide recognition, no gene assigned.
- 2 H2O + 2 GTP + KLMA 60041 translocate 2 -> H+ + 2 phosphate + 2 GDP + KLMA 60041 translocate 3 in the cytoplasm. Biding of KLMA_60041-SRPC-SRC to the translocator SEC61C SRCPC and SRC dissociation, no gene assigned.
- 2 H2O + 2 GTP + KLMA 60041 translocate 2 -> H+ + 2 phosphate + 2 GDP + KLMA 60041 translocate 3 in the cytoplasm. Biding of KLMA_60041-SRPC-SRC to the translocator SEC61C alternative SRCPC and SRC dissociation, no gene assigned.
- KLMA 60055 peptide -> KLMA 60055 translocate 1 in the cytoplasm. KLMA_60055 signal peptide recognition, no gene assigned.
- KLMA 60055 translocate 1 -> KLMA 60055 translocate 2 in the cytoplasm. KLMA_60055 signal peptide recognition, no gene assigned.
- 2 H2O + 2 GTP + KLMA 60055 translocate 2 -> H+ + 2 phosphate + 2 GDP + KLMA 60055 translocate 3 in the cytoplasm. Biding of KLMA_60055-SRPC-SRC to the translocator SEC61C SRCPC and SRC dissociation, no gene assigned.
- 2 H2O + 2 GTP + KLMA 60055 translocate 2 -> H+ + 2 phosphate + 2 GDP + KLMA 60055 translocate 3 in the cytoplasm. Biding of KLMA_60055-SRPC-SRC to the translocator SEC61C alternative SRCPC and SRC dissociation, no gene assigned.
- KLMA 60067 peptide -> KLMA 60067 translocate 1 in the cytoplasm. KLMA_60067_Post_translation_PSTA_sec_RAC_complex, no gene assigned.
- ATP + H2O + KLMA 60067 translocate 1 -> H+ + ADP + phosphate + KLMA 60067 translocate 2 in the cytoplasm. KLMA_60067_Post_translation_PSTA_sec_Ssa1_Ydj1_Snl1_complex, no gene assigned.
- KLMA 60067 translocate 2 -> KLMA 60067 translocate 3 in the cytoplasm. KLMA_60067_Post_translation_PSTA_sec_SEC61SEC63C_complex, no gene assigned.
- KLMA 60070 peptide -> KLMA 60070 translocate 1 in the cytoplasm. KLMA_60070 signal peptide recognition, no gene assigned.
- KLMA 60070 translocate 1 -> KLMA 60070 translocate 2 in the cytoplasm. KLMA_60070 signal peptide recognition, no gene assigned.
- 2 H2O + 2 GTP + KLMA 60070 translocate 2 -> H+ + 2 phosphate + 2 GDP + KLMA 60070 translocate 3 in the cytoplasm. Biding of KLMA_60070-SRPC-SRC to the translocator SEC61C SRCPC and SRC dissociation, no gene assigned.
- 2 H2O + 2 GTP + KLMA 60070 translocate 2 -> H+ + 2 phosphate + 2 GDP + KLMA 60070 translocate 3 in the cytoplasm. Biding of KLMA_60070-SRPC-SRC to the translocator SEC61C alternative SRCPC and SRC dissociation, no gene assigned.
- KLMA 60074 peptide -> KLMA 60074 translocate 1 in the cytoplasm. KLMA_60074_Post_translation_PSTA_sec_RAC_complex, no gene assigned.
- ATP + H2O + KLMA 60074 translocate 1 -> H+ + ADP + phosphate + KLMA 60074 translocate 2 in the cytoplasm. KLMA_60074_Post_translation_PSTA_sec_Ssa1_Ydj1_Snl1_complex, no gene assigned.
- KLMA 60074 translocate 2 -> KLMA 60074 translocate 3 in the cytoplasm. KLMA_60074_Post_translation_PSTA_sec_SEC61SEC63C_complex, no gene assigned.
- KLMA 60075 peptide -> KLMA 60075 folding in the cytoplasm. KLMA_60075 folding into c, no gene assigned.
- KLMA 60075 folding -> KLMA 60075 misfolding in the cytoplasm. KLMA_60075 Misfolding, no gene assigned.
- KLMA 60075 misfolding -> KLMA 60075 subunit in the cytoplasm. KLMA_60075 Misfolding, no gene assigned.
- 733 ATP + 733 H2O + KLMA 60075 subunit -> 733 H+ + 733 ADP + 733 phosphate + 42 L-glycine + 36 L-serine + 34 L-glutamate + 22 L-glutamine + 28 L-aspartate + 44 L-alanine + 26 L-asparagine + 17 L-arginine + 40 L-threonine + 5 L-cysteine + 7 L-tryptophan + 11 L-methionine + 57 L-leucine + 46 L-valine + 34 L-isoleucine + 36 L-lysine + 28 L-proline + 12 L-histidine + 23 L-phenylalanine + 17 L-tyrosine in the cytoplasm. r_KLMA_60075_subunit_degradation, no gene assigned.
- KLMA 60077 peptide -> KLMA 60077 translocate 1 in the cytoplasm. KLMA_60077_Post_translation_PSTA_sec_RAC_complex, no gene assigned.
- ATP + H2O + KLMA 60077 translocate 1 -> H+ + ADP + phosphate + KLMA 60077 translocate 2 in the cytoplasm. KLMA_60077_Post_translation_PSTA_sec_Ssa1_Ydj1_Snl1_complex, no gene assigned.
- KLMA 60077 translocate 2 -> KLMA 60077 translocate 3 in the cytoplasm. KLMA_60077_Post_translation_PSTA_sec_SEC61SEC63C_complex, no gene assigned.
- KLMA 60078 peptide -> KLMA 60078 folding in the cytoplasm. KLMA_60078 folding into c, no gene assigned.
- KLMA 60078 folding -> KLMA 60078 misfolding in the cytoplasm. KLMA_60078 Misfolding, no gene assigned.
- KLMA 60078 misfolding -> KLMA 60078 subunit in the cytoplasm. KLMA_60078 Misfolding, no gene assigned.
- 399 ATP + 399 H2O + KLMA 60078 subunit -> 399 H+ + 399 ADP + 399 phosphate + 25 L-glycine + 9 L-serine + 24 L-glutamate + 19 L-glutamine + 19 L-aspartate + 30 L-alanine + 10 L-asparagine + 7 L-arginine + 16 L-threonine + 5 L-cysteine + 2 L-tryptophan + 8 L-methionine + 32 L-leucine + 27 L-valine + 19 L-isoleucine + 26 L-lysine + 9 L-proline + 3 L-histidine + 9 L-phenylalanine + 9 L-tyrosine in the cytoplasm. r_KLMA_60078_subunit_degradation, no gene assigned.
- KLMA 60082 peptide -> KLMA 60082 folding in the cytoplasm. KLMA_60082 folding into c, no gene assigned.
- KLMA 60082 folding -> KLMA 60082 misfolding in the cytoplasm. KLMA_60082 Misfolding, no gene assigned.
- KLMA 60082 misfolding -> KLMA 60082 subunit in the cytoplasm. KLMA_60082 Misfolding, no gene assigned.
- 269 ATP + 269 H2O + KLMA 60082 subunit -> 269 H+ + 269 ADP + 269 phosphate + 16 L-glycine + 12 L-serine + 15 L-glutamate + 4 L-glutamine + 11 L-aspartate + 19 L-alanine + 9 L-asparagine + 12 L-arginine + 10 L-threonine + 8 L-cysteine + 2 L-tryptophan + 10 L-methionine + 19 L-leucine + 10 L-valine + 17 L-isoleucine + 8 L-lysine + 10 L-proline + 4 L-histidine + 4 L-phenylalanine + 8 L-tyrosine in the cytoplasm. r_KLMA_60082_subunit_degradation, no gene assigned.
- KLMA 60087 peptide -> KLMA 60087 folding in the cytoplasm. KLMA_60087 folding into c, no gene assigned.
- KLMA 60087 folding -> KLMA 60087 misfolding in the cytoplasm. KLMA_60087 Misfolding, no gene assigned.
- KLMA 60087 misfolding -> KLMA 60087 subunit in the cytoplasm. KLMA_60087 Misfolding, no gene assigned.
- 1232 ATP + 1232 H2O + KLMA 60087 subunit -> 1232 H+ + 1232 ADP + 1232 phosphate + 84 L-glycine + 51 L-serine + 68 L-glutamate + 24 L-glutamine + 53 L-aspartate + 91 L-alanine + 43 L-asparagine + 42 L-arginine + 51 L-threonine + 9 L-cysteine + 3 L-tryptophan + 21 L-methionine + 76 L-leucine + 73 L-valine + 73 L-isoleucine + 68 L-lysine + 47 L-proline + 19 L-histidine + 36 L-phenylalanine + 17 L-tyrosine in the cytoplasm. r_KLMA_60087_subunit_degradation, no gene assigned.
- KLMA 60104 peptide -> KLMA 60104 translocate 1 in the cytoplasm. KLMA_60104_Post_translation_PSTA_sec_RAC_complex, no gene assigned.
- ATP + H2O + KLMA 60104 translocate 1 -> H+ + ADP + phosphate + KLMA 60104 translocate 2 in the cytoplasm. KLMA_60104_Post_translation_PSTA_sec_Ssa1_Ydj1_Snl1_complex, no gene assigned.
- KLMA 60104 translocate 2 -> KLMA 60104 translocate 3 in the cytoplasm. KLMA_60104_Post_translation_PSTA_sec_SEC61SEC63C_complex, no gene assigned.
- KLMA 60113 peptide -> KLMA 60113 translocate 1 in the cytoplasm. KLMA_60113 signal peptide recognition, no gene assigned.
- KLMA 60113 translocate 1 -> KLMA 60113 translocate 2 in the cytoplasm. KLMA_60113 signal peptide recognition, no gene assigned.
- 2 H2O + 2 GTP + KLMA 60113 translocate 2 -> H+ + 2 phosphate + 2 GDP + KLMA 60113 translocate 3 in the cytoplasm. Biding of KLMA_60113-SRPC-SRC to the translocator SEC61C SRCPC and SRC dissociation, no gene assigned.
- 2 H2O + 2 GTP + KLMA 60113 translocate 2 -> H+ + 2 phosphate + 2 GDP + KLMA 60113 translocate 3 in the cytoplasm. Biding of KLMA_60113-SRPC-SRC to the translocator SEC61C alternative SRCPC and SRC dissociation, no gene assigned.
- KLMA 60125 peptide -> KLMA 60125 folding in the cytoplasm. KLMA_60125 folding into c, no gene assigned.
- KLMA 60125 folding -> KLMA 60125 misfolding in the cytoplasm. KLMA_60125 Misfolding, no gene assigned.
- KLMA 60125 misfolding -> KLMA 60125 subunit in the cytoplasm. KLMA_60125 Misfolding, no gene assigned.
- 647 ATP + 647 H2O + KLMA 60125 subunit -> 647 H+ + 647 ADP + 647 phosphate + 39 L-glycine + 24 L-serine + 35 L-glutamate + 14 L-glutamine + 20 L-aspartate + 58 L-alanine + 21 L-asparagine + 18 L-arginine + 41 L-threonine + 10 L-cysteine + 4 L-tryptophan + 12 L-methionine + 37 L-leucine + 43 L-valine + 26 L-isoleucine + 32 L-lysine + 23 L-proline + 5 L-histidine + 22 L-phenylalanine + 15 L-tyrosine in the cytoplasm. r_KLMA_60125_subunit_degradation, no gene assigned.
- KLMA 60130 peptide -> KLMA 60130 folding in the cytoplasm. KLMA_60130 folding into c, no gene assigned.
- KLMA 60130 folding -> KLMA 60130 misfolding in the cytoplasm. KLMA_60130 Misfolding, no gene assigned.
- KLMA 60130 misfolding -> KLMA 60130 subunit in the cytoplasm. KLMA_60130 Misfolding, no gene assigned.
- 287 ATP + 287 H2O + KLMA 60130 subunit -> 287 H+ + 287 ADP + 287 phosphate + 21 L-glycine + 10 L-serine + 8 L-glutamate + 19 L-glutamine + 12 L-aspartate + 20 L-alanine + 12 L-asparagine + 9 L-arginine + 12 L-threonine + 4 L-cysteine + 4 L-tryptophan + 4 L-methionine + 22 L-leucine + 21 L-valine + 13 L-isoleucine + 8 L-lysine + 8 L-proline + 7 L-histidine + 6 L-phenylalanine + 2 L-tyrosine in the cytoplasm. r_KLMA_60130_subunit_degradation, no gene assigned.
- KLMA 60131 peptide -> KLMA 60131 folding in the cytoplasm. KLMA_60131 folding into c, no gene assigned.
- KLMA 60131 folding -> KLMA 60131 misfolding in the cytoplasm. KLMA_60131 Misfolding, no gene assigned.
- KLMA 60131 misfolding -> KLMA 60131 subunit in the cytoplasm. KLMA_60131 Misfolding, no gene assigned.
- 373 ATP + 373 H2O + KLMA 60131 subunit -> 373 H+ + 373 ADP + 373 phosphate + 16 L-glycine + 10 L-serine + 23 L-glutamate + 7 L-glutamine + 22 L-aspartate + 25 L-alanine + 16 L-asparagine + 7 L-arginine + 16 L-threonine + 2 L-cysteine + 6 L-tryptophan + 4 L-methionine + 20 L-leucine + 19 L-valine + 22 L-isoleucine + 28 L-lysine + 18 L-proline + 7 L-histidine + 11 L-phenylalanine + 9 L-tyrosine in the cytoplasm. r_KLMA_60131_subunit_degradation, no gene assigned.
- KLMA 60162 peptide -> KLMA 60162 folding in the cytoplasm. KLMA_60162 folding into c, no gene assigned.
- KLMA 60162 folding -> KLMA 60162 misfolding in the cytoplasm. KLMA_60162 Misfolding, no gene assigned.
- KLMA 60162 misfolding -> KLMA 60162 subunit in the cytoplasm. KLMA_60162 Misfolding, no gene assigned.
- 692 ATP + 692 H2O + KLMA 60162 subunit -> 692 H+ + 692 ADP + 692 phosphate + 33 L-glycine + 47 L-serine + 37 L-glutamate + 9 L-glutamine + 71 L-aspartate + 27 L-alanine + 25 L-asparagine + 20 L-arginine + 31 L-threonine + 4 L-cysteine + 6 L-tryptophan + 16 L-methionine + 36 L-leucine + 40 L-valine + 30 L-isoleucine + 37 L-lysine + 28 L-proline + 17 L-histidine + 11 L-phenylalanine + 9 L-tyrosine in the cytoplasm. r_KLMA_60162_subunit_degradation, no gene assigned.
- KLMA 60164 peptide -> KLMA 60164 translocate 1 in the cytoplasm. KLMA_60164_Post_translation_PSTA_sec_RAC_complex, no gene assigned.
- ATP + H2O + KLMA 60164 translocate 1 -> H+ + ADP + phosphate + KLMA 60164 translocate 2 in the cytoplasm. KLMA_60164_Post_translation_PSTA_sec_Ssa1_Ydj1_Snl1_complex, no gene assigned.
- KLMA 60164 translocate 2 -> KLMA 60164 translocate 3 in the cytoplasm. KLMA_60164_Post_translation_PSTA_sec_SEC61SEC63C_complex, no gene assigned.
- KLMA 60176 peptide -> KLMA 60176 folding in the cytoplasm. KLMA_60176 folding into c, no gene assigned.
- KLMA 60176 folding -> KLMA 60176 misfolding in the cytoplasm. KLMA_60176 Misfolding, no gene assigned.
- KLMA 60176 misfolding -> KLMA 60176 subunit in the cytoplasm. KLMA_60176 Misfolding, no gene assigned.
- 507 ATP + 507 H2O + KLMA 60176 subunit -> 507 H+ + 507 ADP + 507 phosphate + 23 L-glycine + 25 L-serine + 25 L-glutamate + 17 L-glutamine + 29 L-aspartate + 26 L-alanine + 8 L-asparagine + 26 L-arginine + 20 L-threonine + L-cysteine + 4 L-tryptophan + 2 L-methionine + 34 L-leucine + 25 L-valine + 16 L-isoleucine + 22 L-lysine + 30 L-proline + 20 L-histidine + 21 L-phenylalanine + 17 L-tyrosine in the cytoplasm. r_KLMA_60176_subunit_degradation, no gene assigned.
- KLMA 60180 peptide -> KLMA 60180 translocate 1 in the cytoplasm. KLMA_60180 signal peptide recognition, no gene assigned.
- KLMA 60180 translocate 1 -> KLMA 60180 translocate 2 in the cytoplasm. KLMA_60180 signal peptide recognition, no gene assigned.
- 2 H2O + 2 GTP + KLMA 60180 translocate 2 -> H+ + 2 phosphate + 2 GDP + KLMA 60180 translocate 3 in the cytoplasm. Biding of KLMA_60180-SRPC-SRC to the translocator SEC61C SRCPC and SRC dissociation, no gene assigned.
- 2 H2O + 2 GTP + KLMA 60180 translocate 2 -> H+ + 2 phosphate + 2 GDP + KLMA 60180 translocate 3 in the cytoplasm. Biding of KLMA_60180-SRPC-SRC to the translocator SEC61C alternative SRCPC and SRC dissociation, no gene assigned.
- KLMA 60181 peptide -> KLMA 60181 translocate 1 in the cytoplasm. KLMA_60181_Post_translation_PSTA_sec_RAC_complex, no gene assigned.
- ATP + H2O + KLMA 60181 translocate 1 -> H+ + ADP + phosphate + KLMA 60181 translocate 2 in the cytoplasm. KLMA_60181_Post_translation_PSTA_sec_Ssa1_Ydj1_Snl1_complex, no gene assigned.
- KLMA 60181 translocate 2 -> KLMA 60181 translocate 3 in the cytoplasm. KLMA_60181_Post_translation_PSTA_sec_SEC61SEC63C_complex, no gene assigned.
- KLMA 60187 peptide -> KLMA 60187 translocate 1 in the cytoplasm. KLMA_60187 signal peptide recognition, no gene assigned.
- KLMA 60187 translocate 1 -> KLMA 60187 translocate 2 in the cytoplasm. KLMA_60187 signal peptide recognition, no gene assigned.
- 2 H2O + 2 GTP + KLMA 60187 translocate 2 -> H+ + 2 phosphate + 2 GDP + KLMA 60187 translocate 3 in the cytoplasm. Biding of KLMA_60187-SRPC-SRC to the translocator SEC61C SRCPC and SRC dissociation, no gene assigned.
- 2 H2O + 2 GTP + KLMA 60187 translocate 2 -> H+ + 2 phosphate + 2 GDP + KLMA 60187 translocate 3 in the cytoplasm. Biding of KLMA_60187-SRPC-SRC to the translocator SEC61C alternative SRCPC and SRC dissociation, no gene assigned.
- KLMA 60192 peptide -> KLMA 60192 translocate 1 in the cytoplasm. KLMA_60192_Post_translation_PSTA_sec_RAC_complex, no gene assigned.
- ATP + H2O + KLMA 60192 translocate 1 -> H+ + ADP + phosphate + KLMA 60192 translocate 2 in the cytoplasm. KLMA_60192_Post_translation_PSTA_sec_Ssa1_Ydj1_Snl1_complex, no gene assigned.
- KLMA 60192 translocate 2 -> KLMA 60192 translocate 3 in the cytoplasm. KLMA_60192_Post_translation_PSTA_sec_SEC61SEC63C_complex, no gene assigned.
- KLMA 60198 peptide -> KLMA 60198 translocate 1 in the cytoplasm. KLMA_60198 signal peptide recognition, no gene assigned.
- KLMA 60198 translocate 1 -> KLMA 60198 translocate 2 in the cytoplasm. KLMA_60198 signal peptide recognition, no gene assigned.
- 2 H2O + 2 GTP + KLMA 60198 translocate 2 -> H+ + 2 phosphate + 2 GDP + KLMA 60198 translocate 3 in the cytoplasm. Biding of KLMA_60198-SRPC-SRC to the translocator SEC61C SRCPC and SRC dissociation, no gene assigned.
- 2 H2O + 2 GTP + KLMA 60198 translocate 2 -> H+ + 2 phosphate + 2 GDP + KLMA 60198 translocate 3 in the cytoplasm. Biding of KLMA_60198-SRPC-SRC to the translocator SEC61C alternative SRCPC and SRC dissociation, no gene assigned.
- KLMA 60206 peptide -> KLMA 60206 folding in the cytoplasm. KLMA_60206 folding into c, no gene assigned.
- KLMA 60206 folding -> KLMA 60206 misfolding in the cytoplasm. KLMA_60206 Misfolding, no gene assigned.
- KLMA 60206 misfolding -> KLMA 60206 subunit in the cytoplasm. KLMA_60206 Misfolding, no gene assigned.
- 188 ATP + 188 H2O + KLMA 60206 subunit -> 188 H+ + 188 ADP + 188 phosphate + 9 L-glycine + 10 L-serine + 8 L-glutamate + 3 L-glutamine + 8 L-aspartate + 8 L-alanine + 7 L-asparagine + 6 L-arginine + 12 L-threonine + 2 L-cysteine + 2 L-tryptophan + 3 L-methionine + 13 L-leucine + 10 L-valine + 7 L-isoleucine + 11 L-lysine + 8 L-proline + 4 L-histidine + 8 L-phenylalanine + 7 L-tyrosine in the cytoplasm. r_KLMA_60206_subunit_degradation, no gene assigned.
- KLMA 60219 peptide -> KLMA 60219 folding in the cytoplasm. KLMA_60219 folding into c, no gene assigned.
- KLMA 60219 folding -> KLMA 60219 misfolding in the cytoplasm. KLMA_60219 Misfolding, no gene assigned.
- KLMA 60219 misfolding -> KLMA 60219 subunit in the cytoplasm. KLMA_60219 Misfolding, no gene assigned.
- 651 ATP + 651 H2O + KLMA 60219 subunit -> 651 H+ + 651 ADP + 651 phosphate + 35 L-glycine + 23 L-serine + 28 L-glutamate + 11 L-glutamine + 33 L-aspartate + 40 L-alanine + 28 L-asparagine + 23 L-arginine + 42 L-threonine + 6 L-cysteine + 2 L-tryptophan + 14 L-methionine + 38 L-leucine + 47 L-valine + 37 L-isoleucine + 35 L-lysine + 25 L-proline + 6 L-histidine + 14 L-phenylalanine + 15 L-tyrosine in the cytoplasm. r_KLMA_60219_subunit_degradation, no gene assigned.
- KLMA 60221 peptide -> KLMA 60221 translocate 1 in the cytoplasm. KLMA_60221_Post_translation_PSTA_sec_RAC_complex, no gene assigned.
- ATP + H2O + KLMA 60221 translocate 1 -> H+ + ADP + phosphate + KLMA 60221 translocate 2 in the cytoplasm. KLMA_60221_Post_translation_PSTA_sec_Ssa1_Ydj1_Snl1_complex, no gene assigned.
- KLMA 60221 translocate 2 -> KLMA 60221 translocate 3 in the cytoplasm. KLMA_60221_Post_translation_PSTA_sec_SEC61SEC63C_complex, no gene assigned.
- KLMA 60222 peptide -> KLMA 60222 folding in the cytoplasm. KLMA_60222 folding into c, no gene assigned.
- KLMA 60222 folding -> KLMA 60222 misfolding in the cytoplasm. KLMA_60222 Misfolding, no gene assigned.
- KLMA 60222 misfolding -> KLMA 60222 subunit in the cytoplasm. KLMA_60222 Misfolding, no gene assigned.
- 564 ATP + 564 H2O + KLMA 60222 subunit -> 564 H+ + 564 ADP + 564 phosphate + 22 L-glycine + 21 L-serine + 27 L-glutamate + 13 L-glutamine + 26 L-aspartate + 31 L-alanine + 19 L-asparagine + 10 L-arginine + 29 L-threonine + 13 L-cysteine + 2 L-tryptophan + 6 L-methionine + 40 L-leucine + 30 L-valine + 22 L-isoleucine + 35 L-lysine + 20 L-proline + 16 L-histidine + 30 L-phenylalanine + 23 L-tyrosine in the cytoplasm. r_KLMA_60222_subunit_degradation, no gene assigned.
- KLMA 60227 peptide -> KLMA 60227 folding in the cytoplasm. KLMA_60227 folding into c, no gene assigned.
- KLMA 60227 folding -> KLMA 60227 misfolding in the cytoplasm. KLMA_60227 Misfolding, no gene assigned.
- KLMA 60227 misfolding -> KLMA 60227 subunit in the cytoplasm. KLMA_60227 Misfolding, no gene assigned.
- 1436 ATP + 1436 H2O + KLMA 60227 subunit -> 1436 H+ + 1436 ADP + 1436 phosphate + 58 L-glycine + 117 L-serine + 67 L-glutamate + 38 L-glutamine + 63 L-aspartate + 68 L-alanine + 58 L-asparagine + 50 L-arginine + 65 L-threonine + 9 L-cysteine + 11 L-tryptophan + 25 L-methionine + 94 L-leucine + 55 L-valine + 64 L-isoleucine + 83 L-lysine + 64 L-proline + 29 L-histidine + 52 L-phenylalanine + 36 L-tyrosine in the cytoplasm. r_KLMA_60227_subunit_degradation, no gene assigned.
- KLMA 60256 peptide -> KLMA 60256 translocate 1 in the cytoplasm. KLMA_60256 signal peptide recognition, no gene assigned.
- KLMA 60256 translocate 1 -> KLMA 60256 translocate 2 in the cytoplasm. KLMA_60256 signal peptide recognition, no gene assigned.
- 2 H2O + 2 GTP + KLMA 60256 translocate 2 -> H+ + 2 phosphate + 2 GDP + KLMA 60256 translocate 3 in the cytoplasm. Biding of KLMA_60256-SRPC-SRC to the translocator SEC61C SRCPC and SRC dissociation, no gene assigned.